Fatty acid synthesis in Streptococcus sobrinus TCI 28
Subsystem of AGORA2 Streptococcus sobrinus TCI 28, a genome-scale metabolic model of Streptococcus sobrinus TCI 28, version 2.01. It holds 76 reactions and 5 genes.

reaction | equation | compartment | EC | gene rule | PMID
3-oxoacyl-[acyl-carrier-protein] synthase (n-C10:0) | H+ + Malonyl-[acyl-carrier protein] + Octanoyl-ACP (n-C8:0ACP) => 3-Oxodecanoyl-[acyl-carrier protein] + acyl carrier protein + CO2 | cytosol | 2.3.1.41 | unknown gene and K11_RS0106570 | -
3-oxoacyl-[acyl-carrier-protein] reductase (n-C10:0) | 3-Oxodecanoyl-[acyl-carrier protein] + H+ + NADPH <=> (R)-3-Hydroxydecanoyl-[acyl-carrier protein] + NADP+ | cytosol | 1.1.1.100 | K11_RS0100840 or K11_RS0104575 or K11_RS0106565 or K11_RS0100835 | -
10-methyl-undecanoyl-ACPmalonyl-[acyl-carrier-protein] C-acyltransferase (decarboxylating) | 10-methyl-undecanoyl-ACP + H+ + Malonyl-[acyl-carrier protein] => 12-methyl-3-oxo-tridecanoyl-ACP + acyl carrier protein + CO2 | cytosol | 2.3.1.41 | K11_RS0106570 and unknown gene | -
12-methyl-3-oxo-tridecanoyl-ACPNADP+ oxidoreductase | 12-methyl-3-oxo-tridecanoyl-ACP + H+ + NADPH <=> 12-methyl-3-hydroxy-tridecanoyl-ACP + NADP+ | cytosol | 1.1.1.100 | K11_RS0104575 or K11_RS0106565 or K11_RS0100835 or K11_RS0100840 | -
3-oxoacyl-[acyl-carrier-protein] synthase (n-C12:0) | Decanoyl-ACP (n-C10:0ACP) + H+ + Malonyl-[acyl-carrier protein] => 3-Oxododecanoyl-[acyl-carrier protein] + acyl carrier protein + CO2 | cytosol | 2.3.1.41 | unknown gene and K11_RS0106570 | -
3-oxoacyl-[acyl-carrier-protein] reductase (n-C12:0) | 3-Oxododecanoyl-[acyl-carrier protein] + H+ + NADPH <=> (R)-3-Hydroxydodecanoyl-[acyl-carrier protein] + NADP+ | cytosol | 1.1.1.100 | K11_RS0100835 or K11_RS0106565 or K11_RS0104575 or K11_RS0100840 | -
12-methyl-tridecanoyl-ACPmalonyl-[acyl-carrier-protein] C-acyltransferase (decarboxylating) | 12-methyl-tridecanoyl-ACP + H+ + Malonyl-[acyl-carrier protein] => 14-methyl-3-oxo-pentadecanoyl-ACP + acyl carrier protein + CO2 | cytosol | 2.3.1.41 | K11_RS0106570 and unknown gene | -
14-methyl-3-oxo-pentadecanoyl-ACPNADP+ oxidoreductase | 14-methyl-3-oxo-pentadecanoyl-ACP + H+ + NADPH <=> 14-methyl-3-hydroxy-pentadecanoyl-ACP + NADP+ | cytosol | 1.1.1.100 | K11_RS0100835 or K11_RS0106565 or K11_RS0104575 or K11_RS0100840 | -
3-oxoacyl-[acyl-carrier-protein] synthase (n-C14:0) | Dodecanoyl-ACP (n-C12:0ACP) + H+ + Malonyl-[acyl-carrier protein] => 3-Oxotetradecanoyl-[acyl-carrier protein] + acyl carrier protein + CO2 | cytosol | 2.3.1.41 | K11_RS0106570 and unknown gene | -
3-oxoacyl-[acyl-carrier-protein] reductase (n-C14:0) | 3-Oxotetradecanoyl-[acyl-carrier protein] + H+ + NADPH <=> (R)-3-Hydroxytetradecanoyl-[acyl-carrier protein] + NADP+ | cytosol | 1.1.1.100 | K11_RS0100840 or K11_RS0104575 or K11_RS0106565 or K11_RS0100835 | -
3-oxoacyl-[acyl-carrier-protein] synthase (n-C16:0) | H+ + Malonyl-[acyl-carrier protein] + Myristoyl-ACP (n-C14:0ACP) => 3-Oxohexadecanoyl-[acyl-carrier protein] + acyl carrier protein + CO2 | cytosol | 2.3.1.41 | unknown gene and K11_RS0106570 | -
3-oxoacyl-[acyl-carrier-protein] reductase (n-C16:0) | 3-Oxohexadecanoyl-[acyl-carrier protein] + H+ + NADPH <=> R-3-hydroxypalmitoyl-[acyl-carrier protein] + NADP+ | cytosol | 1.1.1.100 | K11_RS0100840 or K11_RS0106565 or K11_RS0104575 or K11_RS0100835 | -
3-oxoacyl-[acyl-carrier-protein] synthase (n-C18:0) | H+ + Malonyl-[acyl-carrier protein] + Palmitoyl-ACP (n-C16:0ACP) => 3-Oxooctadecanoyl-[acyl-carrier protein] + acyl carrier protein + CO2 | cytosol | 2.3.1.41 | K11_RS0106570 and unknown gene | -
3-oxoacyl-[acyl-carrier-protein] reductase (n-C18:0) | 3-Oxooctadecanoyl-[acyl-carrier protein] + H+ + NADPH <=> (R)-3-Hydroxyoctadecanoyl-[acyl-carrier protein] + NADP+ | cytosol | 1.1.1.100 | K11_RS0100840 or K11_RS0100835 or K11_RS0106565 or K11_RS0104575 | -
2-methylpropionyl-ACPmalonyl-[acyl-carrier-protein] C-acyltransferase (decarboxylating) | 2-methylpropionyl-ACP,isobutyryl-ACP + H+ + Malonyl-[acyl-carrier protein] => 4-methyl-3-oxo-pentanoyl-ACP + acyl carrier protein + CO2 | cytosol | 2.3.1.41 | unknown gene and K11_RS0106570 | -
4-methyl-3-oxo-pentanoyl-ACPNADP+ oxidoreductase | 4-methyl-3-oxo-pentanoyl-ACP + H+ + NADPH <=> 4-methyl-3-hydroxy-pentanoyl-ACP + NADP+ | cytosol | 1.1.1.100 | K11_RS0104575 or K11_RS0106565 or K11_RS0100835 or K11_RS0100840 | -
3-methylbutanoyl-ACPmalonyl-[acyl-carrier-protein] C-acyltransferase (decarboxylating) | 3-methylbutanoyl-ACP,isovaleryl-ACP + H+ + Malonyl-[acyl-carrier protein] => 5-methyl-3-oxo-hexanoyl-ACP + acyl carrier protein + CO2 | cytosol | 2.3.1.41 | unknown gene and K11_RS0106570 | -
5-methyl-3-oxo-hexanoyl-ACPNADP+ oxidoreductase | 5-methyl-3-oxo-hexanoyl-ACP + H+ + NADPH <=> 5-methyl-3-hydroxy-hexanoyl-ACP + NADP+ | cytosol | 1.1.1.100 | K11_RS0104575 or K11_RS0106565 or K11_RS0100835 or K11_RS0100840 | -
5-methyl-3-hydroxy-hexanoyl-ACP hydro-lyase | 5-methyl-3-hydroxy-hexanoyl-ACP => 5-methyl-trans-hex-2-enoyl-ACP + H2O | cytosol | 4.2.1.59 | - | -
5-methyl-trans-hex-2-enoyl-ACPNAD+ oxidoreductase (A-specific) | 5-methyl-trans-hex-2-enoyl-ACP + H+ + NADH => 5-methyl-hexanoyl-ACP + NAD+ | cytosol | 1.3.1.9 | - | -
5-methyl-hexanoyl-ACPmalonyl-[acyl-carrier-protein] C-acyltransferase (decarboxylating) | 5-methyl-hexanoyl-ACP + H+ + Malonyl-[acyl-carrier protein] => 7-methyl-3-oxo-octanoyl-ACP + acyl carrier protein + CO2 | cytosol | 2.3.1.41 | unknown gene and K11_RS0106570 | -
7-methyl-3-oxo-octanoyl-ACPNADP+ oxidoreductase | 7-methyl-3-oxo-octanoyl-ACP + H+ + NADPH <=> 7-methyl-3-hydroxy-octanoyl-ACP + NADP+ | cytosol | 1.1.1.100 | K11_RS0100840 or K11_RS0106565 or K11_RS0104575 or K11_RS0100835 | -
7-methyl-3-hydroxy-octanoyl-ACP hydro-lyase | 7-methyl-3-hydroxy-octanoyl-ACP => 7-methyl-trans-oct-2-enoyl-ACP + H2O | cytosol | 4.2.1.59 | - | -
7-methyl-trans-oct-2-enoyl-ACPNAD+ oxidoreductase (A-specific) | 7-methyl-trans-oct-2-enoyl-ACP + H+ + NADH => 7-methyl-octanoyl-ACP + NAD+ | cytosol | 1.3.1.9 | - | -
7-methyl-octanoyl-ACPmalonyl-[acyl-carrier-protein] C-acyltransferase (decarboxylating) | 7-methyl-octanoyl-ACP + H+ + Malonyl-[acyl-carrier protein] => 9-methyl-3-oxo-decanoyl-ACP + acyl carrier protein + CO2 | cytosol | 2.3.1.41 | K11_RS0106570 and unknown gene | -
9-methyl-3-oxo-decanoyl-ACPNADP+ oxidoreductase | 9-methyl-3-oxo-decanoyl-ACP + H+ + NADPH <=> 9-methyl-3-hydroxy-decanoyl-ACP + NADP+ | cytosol | 1.1.1.100 | K11_RS0100840 or K11_RS0100835 or K11_RS0104575 or K11_RS0106565 | -
9-methyl-3-hydroxy-decanoyl-ACP hydro-lyase | 9-methyl-3-hydroxy-decanoyl-ACP => 9-methyl-trans-dec-2-enoyl-ACP + H2O | cytosol | 4.2.1.59 | - | -
9-methyl-trans-dec-2-enoyl-ACPNAD+ oxidoreductase (A-specific) | 9-methyl-trans-dec-2-enoyl-ACP + H+ + NADH => 9-methyl-decanoyl-ACP + NAD+ | cytosol | 1.3.1.9 | - | -
9-methyl-decanoyl-ACPmalonyl-[acyl-carrier-protein] C-acyltransferase (decarboxylating) | 9-methyl-decanoyl-ACP + H+ + Malonyl-[acyl-carrier protein] => 11-methyl-3-oxo-dodecanoyl-ACP + acyl carrier protein + CO2 | cytosol | 2.3.1.41 | K11_RS0106570 and unknown gene | -
11-methyl-3-oxo-dodecanoyl-ACPNADP+ oxidoreductase | 11-methyl-3-oxo-dodecanoyl-ACP + H+ + NADPH <=> 11-methyl-3-hydroxy-dodecanoyl-ACP + NADP+ | cytosol | 1.1.1.100 | K11_RS0104575 or K11_RS0106565 or K11_RS0100835 or K11_RS0100840 | -
11-methyl-3-hydroxy-dodecanoyl-ACP hydro-lyase | 11-methyl-3-hydroxy-dodecanoyl-ACP => 11-methyl-trans-dodec-2-enoyl-ACP + H2O | cytosol | 4.2.1.59 | - | -
11-methyl-trans-dodec-2-enoyl-ACPNAD+ oxidoreductase (A-specific) | 11-methyl-trans-dodec-2-enoyl-ACP + H+ + NADH => 11-methyl-dodecanoyl-ACP + NAD+ | cytosol | 1.3.1.9 | - | -
11-methyl-dodecanoyl-ACPmalonyl-[acyl-carrier-protein] C-acyltransferase (decarboxylating) | 11-methyl-dodecanoyl-ACP + H+ + Malonyl-[acyl-carrier protein] => 13-methyl-3-oxo-tetra-decanoyl-ACP + acyl carrier protein + CO2 | cytosol | 2.3.1.41 | unknown gene and K11_RS0106570 | -
13-methyl-3-oxo-tetra-decanoyl-ACPNADP+ oxidoreductase | 13-methyl-3-oxo-tetra-decanoyl-ACP + H+ + NADPH <=> 13-methyl-3-hydroxy-tetra-decanoyl-ACP + NADP+ | cytosol | 1.1.1.100 | K11_RS0100840 or K11_RS0100835 or K11_RS0104575 or K11_RS0106565 | -
13-methyl-3-hydroxy-tetra-decanoyl-ACP hydro-lyase | 13-methyl-3-hydroxy-tetra-decanoyl-ACP => 13-methyl-trans-tetra-dec-2-enoyl-ACP + H2O | cytosol | 4.2.1.59 | - | -
13-methyl-trans-tetra-dec-2-enoyl-ACPNAD+ oxidoreductase (A-specific) | 13-methyl-trans-tetra-dec-2-enoyl-ACP + H+ + NADH => 13-methyl-tetra-decanoyl-ACP + NAD+ | cytosol | 1.3.1.9 | - | -
13-methyl-tetra-decanoyl-ACPmalonyl-[acyl-carrier-protein] C-acyltransferase (decarboxylating) | 13-methyl-tetra-decanoyl-ACP + H+ + Malonyl-[acyl-carrier protein] => 15-methyl-3-oxo-hexa-decanoyl-ACP + acyl carrier protein + CO2 | cytosol | 2.3.1.41 | K11_RS0106570 and unknown gene | -
15-methyl-3-oxo-hexa-decanoyl-ACPNADP+ oxidoreductase | 15-methyl-3-oxo-hexa-decanoyl-ACP + H+ + NADPH <=> 15-methyl-3-hydroxy-hexa-decanoyl-ACP + NADP+ | cytosol | 1.1.1.100 | K11_RS0100840 or K11_RS0100835 or K11_RS0106565 or K11_RS0104575 | -
15-methyl-3-hydroxy-hexa-decanoyl-ACP hydro-lyase | 15-methyl-3-hydroxy-hexa-decanoyl-ACP => 15-methyl-trans-hexa-dec-2-enoyl-ACP + H2O | cytosol | 4.2.1.59 | - | -
15-methyl-trans-hexa-dec-2-enoyl-ACPNAD+ oxidoreductase (A-specific) | 15-methyl-trans-hexa-dec-2-enoyl-ACP + H+ + NADH => 15-methyl-hexa-decanoyl-ACP + NAD+ | cytosol | 1.3.1.9 | - | -
4-methyl-3-oxo-hexanoyl-ACPmalonyl-[acyl-carrier-protein] C-acyltransferase (decarboxylating) | 2-methylbutanoyl-ACP,2-methylbutyryl-ACP + H+ + Malonyl-[acyl-carrier protein] => 4-methyl-3-oxo-hexanoyl-ACP + acyl carrier protein + CO2 | cytosol | 2.3.1.41 | K11_RS0106570 and unknown gene | -
4-methyl-3-oxo-hexanoyl-ACPNADP+ oxidoreductase | 4-methyl-3-oxo-hexanoyl-ACP + H+ + NADPH <=> 4-methyl-3-hydroxy-hexanoyl-ACP + NADP+ | cytosol | 1.1.1.100 | K11_RS0100840 or K11_RS0104575 or K11_RS0106565 or K11_RS0100835 | -
4-methyl-3-hydroxy-hexanoyl-ACP hydro-lyase | 4-methyl-3-hydroxy-hexanoyl-ACP => 4-methyl-trans-hex-2-enoyl-ACP + H2O | cytosol | 4.2.1.59 | - | -
4-methyl-trans-hex-2-enoyl-ACPNAD+ oxidoreductase (A-specific) | 4-methyl-trans-hex-2-enoyl-ACP + H+ + NADH => 4-methyl-hexanoyl-ACP + NAD+ | cytosol | 1.3.1.9 | - | -
4-methyl-hexanoyl-ACPmalonyl-[acyl-carrier-protein] C-acyltransferase (decarboxylating) | 4-methyl-hexanoyl-ACP + H+ + Malonyl-[acyl-carrier protein] => 6-methyl-3-oxo-octanoyl-ACP + acyl carrier protein + CO2 | cytosol | 2.3.1.41 | unknown gene and K11_RS0106570 | -
6-methyl-3-oxo-octanoyl-ACPNADP+ oxidoreductase | 6-methyl-3-oxo-octanoyl-ACP + H+ + NADPH <=> 6-methyl-3-hydroxy-octanoyl-ACP + NADP+ | cytosol | 1.1.1.100 | K11_RS0100840 or K11_RS0106565 or K11_RS0104575 or K11_RS0100835 | -
6-methyl-3-hydroxy-octanoyl-ACP hydro-lyase | 6-methyl-3-hydroxy-octanoyl-ACP => 6-methyl-trans-oct-2-enoyl-ACP + H2O | cytosol | 4.2.1.59 | - | -
6-methyl-trans-oct-2-enoyl-ACPNAD+ oxidoreductase (A-specific) | 6-methyl-trans-oct-2-enoyl-ACP + H+ + NADH => 6-methyl-octanoyl-ACP + NAD+ | cytosol | 1.3.1.9 | - | -
6-methyl-octanoyl-ACPmalonyl-[acyl-carrier-protein] C-acyltransferase (decarboxylating) | 6-methyl-octanoyl-ACP + H+ + Malonyl-[acyl-carrier protein] => 8-methyl-3-oxo-decanoyl-ACP + acyl carrier protein + CO2 | cytosol | 2.3.1.41 | K11_RS0106570 and unknown gene | -
8-methyl-3-oxo-decanoyl-ACPNADP+ oxidoreductase | 8-methyl-3-oxo-decanoyl-ACP + H+ + NADPH <=> 8-methyl-3-hydroxy-decanoyl-ACP + NADP+ | cytosol | 1.1.1.100 | K11_RS0100840 or K11_RS0104575 or K11_RS0106565 or K11_RS0100835 | -
8-methyl-3-hydroxy-decanoyl-ACP hydro-lyase | 8-methyl-3-hydroxy-decanoyl-ACP => 8-methyl-trans-dec-2-enoyl-ACP + H2O | cytosol | 4.2.1.59 | - | -
8-methyl-trans-dec-2-enoyl-ACPNAD+ oxidoreductase (A-specific) | 8-methyl-trans-dec-2-enoyl-ACP + H+ + NADH => 8-methyl-decanoyl-ACP + NAD+ | cytosol | 1.3.1.9 | - | -
8-methyl-decanoyl-ACPmalonyl-[acyl-carrier-protein] C-acyltransferase (decarboxylating) | 8-methyl-decanoyl-ACP + H+ + Malonyl-[acyl-carrier protein] => 10-methyl-3-oxo-dodecanoyl-ACP + acyl carrier protein + CO2 | cytosol | 2.3.1.41 | K11_RS0106570 and unknown gene | -
10-methyl-3-oxo-dodecanoyl-ACPNADP+ oxidoreductase | 10-methyl-3-oxo-dodecanoyl-ACP + H+ + NADPH <=> 10-methyl-3-hydroxy-dodecanoyl-ACP + NADP+ | cytosol | 1.1.1.100 | K11_RS0100835 or K11_RS0104575 or K11_RS0106565 or K11_RS0100840 | -
10-methyl-3-hydroxy-dodecanoyl-ACP hydro-lyase | 10-methyl-3-hydroxy-dodecanoyl-ACP => 10-methyl-trans-dodec-2-enoyl-ACP + H2O | cytosol | 4.2.1.59 | - | -
10-methyl-trans-dodec-2-enoyl-ACPNAD+ oxidoreductase (A-specific) | 10-methyl-trans-dodec-2-enoyl-ACP + H+ + NADH => 10-methyl-dodecanoyl-ACP + NAD+ | cytosol | 1.3.1.9 | - | -
10-methyl-dodecanoyl-ACPmalonyl-[acyl-carrier-protein] C-acyltransferase (decarboxylating) | 10-methyl-dodecanoyl-ACP + H+ + Malonyl-[acyl-carrier protein] => 12-methyl-3-oxo-tetra-decanoyl-ACP + acyl carrier protein + CO2 | cytosol | 2.3.1.41 | unknown gene and K11_RS0106570 | -
12-methyl-3-oxo-tetra-decanoyl-ACPNADP+ oxidoreductase | 12-methyl-3-oxo-tetra-decanoyl-ACP + H+ + NADPH <=> 12-methyl-3-hydroxy-tetra-decanoyl-ACP + NADP+ | cytosol | 1.1.1.100 | K11_RS0100840 or K11_RS0106565 or K11_RS0104575 or K11_RS0100835 | -
12-methyl-3-hydroxy-tetra-decanoyl-ACP hydro-lyase | 12-methyl-3-hydroxy-tetra-decanoyl-ACP => 12-methyl-trans-tetra-dec-2-enoyl-ACP + H2O | cytosol | 4.2.1.59 | - | -
12-methyl-trans-tetra-dec-2-enoyl-ACPNAD+ oxidoreductase (A-specific) | 12-methyl-trans-tetra-dec-2-enoyl-ACP + H+ + NADH => 12-methyl-tetra-decanoyl-ACP + NAD+ | cytosol | 1.3.1.9 | - | -
12-methyl-tetra-decanoyl-ACPmalonyl-[acyl-carrier-protein] C-acyltransferase (decarboxylating) | 12-methyl-tetra-decanoyl-ACP + H+ + Malonyl-[acyl-carrier protein] => 14-methyl-3-oxo-hexa-decanoyl-ACP + acyl carrier protein + CO2 | cytosol | 2.3.1.41 | unknown gene and K11_RS0106570 | -
14-methyl-3-oxo-hexa-decanoyl-ACPNADP+ oxidoreductase | 14-methyl-3-oxo-hexa-decanoyl-ACP + H+ + NADPH <=> 14-methyl-3-hydroxy-hexa-decanoyl-ACP + NADP+ | cytosol | 1.1.1.100 | K11_RS0100840 or K11_RS0100835 or K11_RS0104575 or K11_RS0106565 | -
14-methyl-3-hydroxy-hexa-decanoyl-ACP hydro-lyase | 14-methyl-3-hydroxy-hexa-decanoyl-ACP => 14-methyl-trans-hexa-dec-2-enoyl-ACP + H2O | cytosol | 4.2.1.59 | - | -
14-methyl-trans-hexa-dec-2-enoyl-ACPNAD+ oxidoreductase (A-specific) | 14-methyl-trans-hexa-dec-2-enoyl-ACP + H+ + NADH => 14-methyl-hexa-decanoyl-ACP + NAD+ | cytosol | 1.3.1.9 | - | -
4-methyl-pentanoyl-ACPmalonyl-[acyl-carrier-protein] C-acyltransferase (decarboxylating) | 4-methyl-pentanoyl-ACP + H+ + Malonyl-[acyl-carrier protein] => 6-methyl-3-oxo-heptanoyl-ACP + acyl carrier protein + CO2 | cytosol | 2.3.1.41 | unknown gene and K11_RS0106570 | -
6-methyl-3-oxo-heptanoyl-ACPNADP+ oxidoreductase | 6-methyl-3-oxo-heptanoyl-ACP + H+ + NADPH <=> 6-methyl-3-hydroxy-heptanoyl-ACP + NADP+ | cytosol | 1.1.1.100 | K11_RS0104575 or K11_RS0106565 or K11_RS0100835 or K11_RS0100840 | -
3-oxoacyl-[acyl-carrier-protein] synthase (n-C6:0) | Butyryl-ACP (n-C4:0ACP) + H+ + Malonyl-[acyl-carrier protein] => 3-Oxohexanoyl-[acyl-carrier protein] + acyl carrier protein + CO2 | cytosol | 2.3.1.41 | K11_RS0106570 and unknown gene | -
3-oxoacyl-[acyl-carrier-protein] reductase (n-C6:0) | 3-Oxohexanoyl-[acyl-carrier protein] + H+ + NADPH <=> (R)-3-Hydroxyhexanoyl-[acyl-carrier protein] + NADP+ | cytosol | 1.1.1.100 | K11_RS0100835 or K11_RS0106565 or K11_RS0104575 or K11_RS0100840 | -
6-methyl-heptanoyl-ACPmalonyl-[acyl-carrier-protein] C-acyltransferase (decarboxylating) | 6-methyl-heptanoyl-ACP + H+ + Malonyl-[acyl-carrier protein] => 8-methyl-3-oxo-nonanoyl-ACP + acyl carrier protein + CO2 | cytosol | 2.3.1.41 | K11_RS0106570 and unknown gene | -
8-methyl-3-oxo-nonanoyl-ACPNADP+ oxidoreductase | 8-methyl-3-oxo-nonanoyl-ACP + H+ + NADPH <=> 8-methyl-3-hydroxy-nonanoyl-ACP + NADP+ | cytosol | 1.1.1.100 | K11_RS0100835 or K11_RS0104575 or K11_RS0106565 or K11_RS0100840 | -
3-oxoacyl-[acyl-carrier-protein] synthase (n-C8:0) | H+ + Hexanoyl-ACP (n-C6:0ACP) + Malonyl-[acyl-carrier protein] => 3-Oxooctanoyl-[acyl-carrier protein] + acyl carrier protein + CO2 | cytosol | 2.3.1.41 | unknown gene and K11_RS0106570 | -
3-oxoacyl-[acyl-carrier-protein] reductase (n-C8:0) | 3-Oxooctanoyl-[acyl-carrier protein] + H+ + NADPH <=> (R)-3-Hydroxyoctanoyl-[acyl-carrier protein] + NADP+ | cytosol | 1.1.1.100 | K11_RS0100840 or K11_RS0100835 or K11_RS0104575 or K11_RS0106565 | -
8-methyl-nonanoyl-ACPmalonyl-[acyl-carrier-protein] C-acyltransferase (decarboxylating) | 8-methyl-nonanoyl-ACP + H+ + Malonyl-[acyl-carrier protein] => 10-methyl-3-oxo-undecanoyl-ACP + acyl carrier protein + CO2 | cytosol | 2.3.1.41 | unknown gene and K11_RS0106570 | -
10-methyl-3-oxo-undecanoyl-ACPNADP+ oxidoreductase | 10-methyl-3-oxo-undecanoyl-ACP + H+ + NADPH <=> 10-methyl-3-hydroxy-undecanoyl-ACP + NADP+ | cytosol | 1.1.1.100 | K11_RS0100840 or K11_RS0104575 or K11_RS0106565 or K11_RS0100835 | -
beta-ketoacyl-ACP synthase | Acetyl-ACP + H+ + Malonyl-[acyl-carrier protein] => acyl carrier protein + Acetoacetyl-ACP + CO2 | cytosol | 2.3.1.41 | K11_RS0106570 and unknown gene | -
3-oxoacyl-[acyl-carrier-protein] reductase (n-C4:0) | Acetoacetyl-ACP + H+ + NADPH <=> (3R)-3-Hydroxyacyl-[acyl-carrier protein] + NADP+ | cytosol | 1.1.1.100 | K11_RS0106565 or K11_RS0104575 or K11_RS0100835 or K11_RS0100840 | -